# Biosynthesis of amino acids - Acidipropionibacterium virtanenii
KEGG pathway acij01230
Organism: Acidipropionibacterium virtanenii (Prokaryotes > Bacteria > Actinomycetota > Acidipropionibacterium)
The steps and any description are KEGG's general ones. This genome's genes are matched to them by orthology.
Class: Pathway map

[Valine/isoleucine biosynthesis, pyruvate => valine / 2-oxobutanoate => isoleucine (module M00019, complete in this genome)]
(1) Pyruvate => (S)-2-Acetolactate. (S)-2-Acetolactate + CO2 <=> 2 Pyruvate (R00226, EC 2.2.1.6). Catalysed by acetolactate synthase I/II/III large subunit: ilvB1 (JS278_01412); acetolactate synthase I/III small subunit: ilvH (JS278_01413).
(2) (S)-2-Acetolactate <=> 3-Hydroxy-3-methyl-2-oxobutanoic acid (R05071, EC 1.1.1.86). Catalysed by ketol-acid reductoisomerase: ilvC (JS278_01414).
(3) 3-Hydroxy-3-methyl-2-oxobutanoic acid => (R)-2,3-Dihydroxy-3-methylbutanoate. (R)-2,3-Dihydroxy-3-methylbutanoate + NADP+ <=> 3-Hydroxy-3-methyl-2-oxobutanoic acid + NADPH + H+ (R04440, EC 1.1.1.86). Catalysed by ketol-acid reductoisomerase: ilvC.
- Alternative to steps 2-3: (S)-2-Acetolactate => (R)-2,3-Dihydroxy-3-methylbutanoate. (R)-2,3-Dihydroxy-3-methylbutanoate + NADP+ <=> (S)-2-Acetolactate + NADPH + H+ (R04439, EC 1.1.1.86). Catalysed by ketol-acid reductoisomerase: ilvC.
(4) (R)-2,3-Dihydroxy-3-methylbutanoate => 3-Methyl-2-oxobutanoic acid. (R)-2,3-Dihydroxy-3-methylbutanoate <=> 3-Methyl-2-oxobutanoic acid + H2O (R04441, EC 4.2.1.9). Catalysed by dihydroxy-acid dehydratase: ilvD (JS278_00725).
(5) 3-Methyl-2-oxobutanoic acid <=> L-Valine. L-Valine + 2-Oxoglutarate <=> 3-Methyl-2-oxobutanoic acid + L-Glutamate (R01214, EC 2.6.1.42). Catalysed by branched-chain amino acid aminotransferase: ilvE (JS278_01419).
(6) New starting compound: 2-Oxobutanoate => (S)-2-Aceto-2-hydroxybutanoate. Pyruvate + 2-Oxobutanoate <=> (S)-2-Aceto-2-hydroxybutanoate + CO2 (R08648, EC 2.2.1.6). Catalysed by acetolactate synthase I/II/III large subunit: ilvB1; acetolactate synthase I/III small subunit: ilvH.
(7) (S)-2-Aceto-2-hydroxybutanoate <=> (R)-3-Hydroxy-3-methyl-2-oxopentanoate (R05069, EC 1.1.1.86). Catalysed by ketol-acid reductoisomerase: ilvC.
(8) (R)-3-Hydroxy-3-methyl-2-oxopentanoate => (R)-2,3-Dihydroxy-3-methylpentanoate. (R)-2,3-Dihydroxy-3-methylpentanoate + NADP+ <=> (R)-3-Hydroxy-3-methyl-2-oxopentanoate + NADPH + H+ (R05068, EC 1.1.1.86). Catalysed by ketol-acid reductoisomerase: ilvC.
(9) (R)-2,3-Dihydroxy-3-methylpentanoate => (S)-3-Methyl-2-oxopentanoic acid. (R)-2,3-Dihydroxy-3-methylpentanoate <=> (S)-3-Methyl-2-oxopentanoic acid + H2O (R05070, EC 4.2.1.9). Catalysed by dihydroxy-acid dehydratase: ilvD.
(10) (S)-3-Methyl-2-oxopentanoic acid <=> L-Isoleucine. L-Isoleucine + 2-Oxoglutarate <=> (S)-3-Methyl-2-oxopentanoic acid + L-Glutamate (R02199, EC 2.6.1.42). Catalysed by branched-chain amino acid aminotransferase: ilvE.

[Lysine biosynthesis, succinyl-DAP pathway, aspartate => lysine (module M00016, complete in this genome)]
(1) L-Aspartate => 4-Phospho-L-aspartate. ATP + L-Aspartate <=> ADP + 4-Phospho-L-aspartate (R00480, EC 2.7.2.4). Catalysed by aspartate kinase: ask (JS278_02681).
(2) 4-Phospho-L-aspartate => L-Aspartate 4-semialdehyde. L-Aspartate 4-semialdehyde + Orthophosphate + NADP+ <=> 4-Phospho-L-aspartate + NADPH + H+ (R02291, EC 1.2.1.11). Catalysed by aspartate-semialdehyde dehydrogenase: asd (JS278_00710).
(3) L-Aspartate 4-semialdehyde => (2S,4S)-4-Hydroxy-2,3,4,5-tetrahydrodipicolinate. L-Aspartate 4-semialdehyde + Pyruvate <=> (2S,4S)-4-Hydroxy-2,3,4,5-tetrahydrodipicolinate + H2O (R10147, EC 4.3.3.7). Catalysed by 4-hydroxy-tetrahydrodipicolinate synthase: dapA (JS278_02152).
(4) (2S,4S)-4-Hydroxy-2,3,4,5-tetrahydrodipicolinate => 2,3,4,5-Tetrahydrodipicolinate. 2,3,4,5-Tetrahydrodipicolinate + NAD+ + H2O <=> (2S,4S)-4-Hydroxy-2,3,4,5-tetrahydrodipicolinate + NADH + H+ (R04198, EC 1.17.1.8). Catalysed by 4-hydroxy-tetrahydrodipicolinate reductase: dapB (JS278_01324). Alternatively: 2,3,4,5-Tetrahydrodipicolinate + NADP+ + H2O <=> (2S,4S)-4-Hydroxy-2,3,4,5-tetrahydrodipicolinate + NADPH + H+ (R04199, EC 1.17.1.8). Catalysed by 4-hydroxy-tetrahydrodipicolinate reductase: dapB.
(5) 2,3,4,5-Tetrahydrodipicolinate => N-Succinyl-2-L-amino-6-oxoheptanedioate. Succinyl-CoA + 2,3,4,5-Tetrahydrodipicolinate + H2O <=> CoA + N-Succinyl-2-L-amino-6-oxoheptanedioate (R04365, EC 2.3.1.117). Catalysed by 2,3,4,5-tetrahydropyridine-2,6-dicarboxylate N-succinyltransferase: dapD (JS278_02161).
(6) N-Succinyl-2-L-amino-6-oxoheptanedioate => N-Succinyl-LL-2,6-diaminoheptanedioate. N-Succinyl-LL-2,6-diaminoheptanedioate + 2-Oxoglutarate <=> N-Succinyl-2-L-amino-6-oxoheptanedioate + L-Glutamate (R04475, EC 2.6.1.17). Catalysed by acetylornithine/N-succinyldiaminopimelate aminotransferase: argD (JS278_01446); N-succinyldiaminopimelate aminotransferase: dapC (JS278_00283).
(7) N-Succinyl-LL-2,6-diaminoheptanedioate => LL-2,6-Diaminoheptanedioate. N-Succinyl-LL-2,6-diaminoheptanedioate + H2O <=> Succinate + LL-2,6-Diaminoheptanedioate (R02734, EC 3.5.1.18). Catalysed by succinyl-diaminopimelate desuccinylase: dapE_4 (JS278_02160).
(8) LL-2,6-Diaminoheptanedioate <=> meso-2,6-Diaminoheptanedioate (R02735, EC 5.1.1.7). Catalysed by diaminopimelate epimerase: dapF (JS278_01802).
(9) meso-2,6-Diaminoheptanedioate => L-Lysine. meso-2,6-Diaminoheptanedioate <=> L-Lysine + CO2 (R00451, EC 4.1.1.20). Catalysed by diaminopimelate decarboxylase: lysA (JS278_01508).

[Methionine biosynthesis, aspartate => homoserine => methionine (module M00017, complete in this genome)]
(1) L-Aspartate => 4-Phospho-L-aspartate. Reaction R00480 (ask), as in step 1 of module M00016.
(2) 4-Phospho-L-aspartate => L-Aspartate 4-semialdehyde. Reaction R02291 (asd), as in step 2 of module M00016.
(3) L-Aspartate 4-semialdehyde => L-Homoserine. L-Homoserine + NAD+ <=> L-Aspartate 4-semialdehyde + NADH + H+ (R01773, EC 1.1.1.3). Catalysed by homoserine dehydrogenase: hom (JS278_01509). Alternatively: L-Homoserine + NADP+ <=> L-Aspartate 4-semialdehyde + NADPH + H+ (R01775, EC 1.1.1.3). Catalysed by homoserine dehydrogenase: hom.
(4) L-Homoserine => O-Succinyl-L-homoserine. Succinyl-CoA + L-Homoserine <=> CoA + O-Succinyl-L-homoserine (R01777, EC 2.3.1.46). Catalysed by homoserine O-acetyltransferase/O-succinyltransferase: metX (JS278_01715).
(5) O-Succinyl-L-homoserine => L-Cystathionine. O-Succinyl-L-homoserine + L-Cysteine <=> L-Cystathionine + Succinate (R03260, EC 2.5.1.48). Catalysed by cystathionine gamma-synthase: metB (JS278_02482).
(6) From the product of step 3: L-Homoserine => O-Phospho-L-homoserine. ATP + L-Homoserine <=> ADP + O-Phospho-L-homoserine (R01771, EC 2.7.1.39). Catalysed by homoserine kinase: thrB (JS278_01510).
(7) O-Phospho-L-homoserine => L-Cystathionine. Reaction R13363. No gene is listed for this step.
(8) L-Cystathionine => L-Homocysteine. L-Cystathionine + H2O <=> L-Homocysteine + Ammonia + Pyruvate (R01286, EC 4.4.1.13). Catalysed by cysteine-S-conjugate beta-lyase: metC (JS278_00443).
(9) L-Homocysteine => L-Methionine. 5-Methyltetrahydrofolate + L-Homocysteine <=> Tetrahydrofolate + L-Methionine (R00946, EC 2.1.1.13). Catalysed by 5-methyltetrahydrofolate--homocysteine methyltransferase: metH (JS278_01654). Alternatively: 5-Methyltetrahydropteroyltri-L-glutamate + L-Homocysteine <=> Tetrahydropteroyltri-L-glutamate + L-Methionine (R04405, EC 2.1.1.14). Catalysed by 5-methyltetrahydropteroyltriglutamate--homocysteine methyltransferase: metE (JS278_00039).

[Histidine biosynthesis, PRPP => histidine (module M00026, complete in this genome)]
(1) 5-Phospho-alpha-D-ribose 1-diphosphate => 1-(5-Phospho-D-ribosyl)-ATP. 1-(5-Phospho-D-ribosyl)-ATP + Diphosphate <=> ATP + 5-Phospho-alpha-D-ribose 1-diphosphate (R01071, EC 2.4.2.17). Catalysed by ATP phosphoribosyltransferase: hisG (JS278_01381).
(2) 1-(5-Phospho-D-ribosyl)-ATP => Phosphoribosyl-AMP. 1-(5-Phospho-D-ribosyl)-ATP + H2O <=> Phosphoribosyl-AMP + Diphosphate (R04035, EC 3.6.1.31). Catalysed by phosphoribosyl-ATP pyrophosphohydrolase: hisE (JS278_01380).
(3) Phosphoribosyl-AMP => 5-(5-Phospho-D-ribosylaminoformimino)-1-(5-phosphoribosyl)-imidazole-4-carboxamide. Phosphoribosyl-AMP + H2O <=> 5-(5-Phospho-D-ribosylaminoformimino)-1-(5-phosphoribosyl)-imidazole-4-carboxamide (R04037, EC 3.5.4.19). Catalysed by phosphoribosyl-AMP cyclohydrolase: hisI (JS278_01585).
(4) 5-(5-Phospho-D-ribosylaminoformimino)-1-(5-phosphoribosyl)-imidazole-4-carboxamide <=> N-(5'-Phospho-D-1'-ribulosylformimino)-5-amino-1-(5''-phospho-D-ribosyl)-4-imidazolecarboxamide (R04640, EC 5.3.1.16). Catalysed by phosphoribosyl isomerase A: hisA (JS278_01603).
(5) N-(5'-Phospho-D-1'-ribulosylformimino)-5-amino-1-(5''-phospho-D-ribosyl)-4-imidazolecarboxamide => D-erythro-1-(Imidazol-4-yl)glycerol 3-phosphate. N-(5'-Phospho-D-1'-ribulosylformimino)-5-amino-1-(5''-phospho-D-ribosyl)-4-imidazolecarboxamide + L-Glutamine <=> D-erythro-1-(Imidazol-4-yl)glycerol 3-phosphate + 1-(5'-Phosphoribosyl)-5-amino-4-imidazolecarboxamide + L-Glutamate (R04558, EC 4.3.2.10). Catalysed by imidazole glycerol-phosphate synthase subunit HisF: hisF (JS278_01410); imidazole glycerol-phosphate synthase subunit HisH: hisH (JS278_01602).
(6) D-erythro-1-(Imidazol-4-yl)glycerol 3-phosphate => 3-(Imidazol-4-yl)-2-oxopropyl phosphate. D-erythro-1-(Imidazol-4-yl)glycerol 3-phosphate <=> 3-(Imidazol-4-yl)-2-oxopropyl phosphate + H2O (R03457, EC 4.2.1.19). Catalysed by imidazoleglycerol-phosphate dehydratase: hisB (JS278_01601).
(7) 3-(Imidazol-4-yl)-2-oxopropyl phosphate => L-Histidinol phosphate. L-Histidinol phosphate + 2-Oxoglutarate <=> 3-(Imidazol-4-yl)-2-oxopropyl phosphate + L-Glutamate (R03243, EC 2.6.1.9). Catalysed by histidinol-phosphate aminotransferase: pat (JS278_00070), hisC (JS278_01600).
(8) L-Histidinol phosphate => L-Histidinol. L-Histidinol phosphate + H2O <=> L-Histidinol + Orthophosphate (R03013, EC 3.1.3.15). Catalysed by histidinol-phosphatase: hisN (JS278_01494).
(9) L-Histidinol => L-Histidinal. L-Histidinol + NAD+ <=> L-Histidinal + NADH + H+ (R03012, EC 1.1.1.23). Catalysed by histidinol dehydrogenase: hisD (JS278_01599).
(10) L-Histidinal => L-Histidine. L-Histidinal + H2O + NAD+ <=> L-Histidine + NADH + H+ (R01163, EC 1.1.1.23). Catalysed by histidinol dehydrogenase: hisD.

[Glycolysis, core module involving three-carbon compounds (module M00002, complete in this genome)]
(1) Glycerone phosphate <=> D-Glyceraldehyde 3-phosphate. D-Glyceraldehyde 3-phosphate <=> Glycerone phosphate (R01015, EC 5.3.1.1). Catalysed by triosephosphate isomerase (TIM): tpiA (JS278_02007), JS278_02497.
(2) D-Glyceraldehyde 3-phosphate <=> 3-Phospho-D-glyceroyl phosphate. D-Glyceraldehyde 3-phosphate + Orthophosphate + NAD+ <=> 3-Phospho-D-glyceroyl phosphate + NADH + H+ (R01061, EC 1.2.1.12). Catalysed by glyceraldehyde 3-phosphate dehydrogenase (phosphorylating): gap2_1 (JS278_02009), gap2_2 (JS278_02351).
(3) 3-Phospho-D-glyceroyl phosphate <=> 3-Phospho-D-glycerate. ATP + 3-Phospho-D-glycerate <=> ADP + 3-Phospho-D-glyceroyl phosphate (R01512, EC 2.7.2.3). Catalysed by phosphoglycerate kinase: pgk (JS278_02008).
(4) 3-Phospho-D-glycerate <=> 2-Phospho-D-glycerate. 2-Phospho-D-glycerate <=> 3-Phospho-D-glycerate (R01518, EC 5.4.2.11). Catalysed by 2,3-bisphosphoglycerate-dependent phosphoglycerate mutase: JS278_02014, gpmA (JS278_02517); 2,3-bisphosphoglycerate-dependent phosphoglycerate mutase: pspB (JS278_02461).
(5) 2-Phospho-D-glycerate <=> Phosphoenolpyruvate. 2-Phospho-D-glycerate <=> Phosphoenolpyruvate + H2O (R00658, EC 4.2.1.11). Catalysed by enolase 1/2/3: eno_1 (JS278_02319), eno_2 (JS278_02673).
(6) Phosphoenolpyruvate => Pyruvate. ATP + Pyruvate <=> ADP + Phosphoenolpyruvate (R00200, EC 2.7.1.40). Catalysed by pyruvate kinase: pyk (JS278_02029).

[Ornithine biosynthesis, glutamate => ornithine (module M00028, complete in this genome)]
(1) L-Glutamate => N-Acetyl-L-glutamate. Acetyl-CoA + L-Glutamate <=> CoA + N-Acetyl-L-glutamate (R00259, EC 2.3.1.1). Catalysed by glutamate N-acetyltransferase / amino-acid N-acetyltransferase: argJ (JS278_01444).
(2) N-Acetyl-L-glutamate => N-Acetyl-L-glutamate 5-phosphate. ATP + N-Acetyl-L-glutamate <=> ADP + N-Acetyl-L-glutamate 5-phosphate (R02649, EC 2.7.2.8). Catalysed by acetylglutamate kinase: argB (JS278_01445).
(3) N-Acetyl-L-glutamate 5-phosphate => N-Acetyl-L-glutamate 5-semialdehyde. N-Acetyl-L-glutamate 5-semialdehyde + Orthophosphate + NADP+ <=> N-Acetyl-L-glutamate 5-phosphate + NADPH + H+ (R03443, EC 1.2.1.38). Catalysed by N-acetyl-gamma-glutamyl-phosphate reductase: argC (JS278_01443).
(4) N-Acetyl-L-glutamate 5-semialdehyde => N-Acetylornithine. N-Acetylornithine + 2-Oxoglutarate <=> N-Acetyl-L-glutamate 5-semialdehyde + L-Glutamate (R02283, EC 2.6.1.11). Catalysed by acetylornithine/N-succinyldiaminopimelate aminotransferase: argD.
(5) N-Acetylornithine => L-Ornithine. N-Acetylornithine + L-Glutamate <=> L-Ornithine + N-Acetyl-L-glutamate (R02282, EC 2.3.1.35). Catalysed by glutamate N-acetyltransferase / amino-acid N-acetyltransferase: argJ.

[Pentose phosphate pathway, non-oxidative phase, fructose-6P => ribose-5P (module M00007, complete in this genome)]
(1) D-Fructose 6-phosphate + D-Glyceraldehyde 3-phosphate <=> D-Erythrose 4-phosphate + D-Xylulose 5-phosphate (R01067, EC 2.2.1.1). Catalysed by transketolase: tkt (JS278_02175), tktA (JS278_02909).
(2) D-Erythrose 4-phosphate + D-Fructose 6-phosphate <=> Sedoheptulose 7-phosphate + D-Glyceraldehyde 3-phosphate. Sedoheptulose 7-phosphate + D-Glyceraldehyde 3-phosphate <=> D-Erythrose 4-phosphate + D-Fructose 6-phosphate (R08575, EC 2.2.1.2). Catalysed by transaldolase: tal_2 (JS278_02398).
(3) Sedoheptulose 7-phosphate + D-Glyceraldehyde 3-phosphate <=> D-Ribose 5-phosphate + D-Xylulose 5-phosphate (R01641, EC 2.2.1.1). Catalysed by transketolase: tkt, tktA.
(4) D-Xylulose 5-phosphate <=> D-Ribulose 5-phosphate. D-Ribulose 5-phosphate <=> D-Xylulose 5-phosphate (R01529, EC 5.1.3.1). Catalysed by ribulose-phosphate 3-epimerase: rpe (JS278_01652).
(5) D-Ribulose 5-phosphate <=> D-Ribose 5-phosphate. D-Ribose 5-phosphate <=> D-Ribulose 5-phosphate (R01056, EC 5.3.1.6). Catalysed by ribose 5-phosphate isomerase B: rpiB (JS278_01194), derI1 (JS278_02181).

[Serine biosynthesis, glycerate-3P => serine (module M00020, complete in this genome)]
(1) 3-Phospho-D-glycerate <=> 3-Phosphonooxypyruvate. 3-Phospho-D-glycerate + NAD+ <=> 3-Phosphonooxypyruvate + NADH + H+ (R01513, EC 1.1.1.95). Catalysed by D-3-phosphoglycerate dehydrogenase / 2-oxoglutarate reductase: hprA (JS278_00484), serA_2 (JS278_01493), JS278_02501.
(2) 3-Phosphonooxypyruvate <=> O-Phospho-L-serine. O-Phospho-L-serine + 2-Oxoglutarate <=> 3-Phosphonooxypyruvate + L-Glutamate (R04173, EC 2.6.1.52). Catalysed by phosphoserine aminotransferase: serC (JS278_02403).
(3) O-Phospho-L-serine => L-Serine. O-Phospho-L-serine + H2O <=> L-Serine + Orthophosphate (R00582, EC 3.1.3.3). Catalysed by phosphoserine phosphatase: JS278_02625.

[Citrate cycle, first carbon oxidation, oxaloacetate => 2-oxoglutarate (module M00010, complete in this genome)]
(1) Oxaloacetate + Acetyl-CoA => Citrate. Citrate + CoA <=> Acetyl-CoA + H2O + Oxaloacetate (R00351, EC 2.3.3.1). Catalysed by citrate synthase: gltA2_1 (JS278_00190), gltA2_2 (JS278_01376).
(2) Citrate => Isocitrate. Citrate <=> cis-Aconitate + H2O (R01325, EC 4.2.1.3). Catalysed by aconitate hydratase: acnA (JS278_01766). Then: Isocitrate <=> cis-Aconitate + H2O (R01900, EC 4.2.1.3). Catalysed by aconitate hydratase: acnA. Alternatively: Citrate <=> Isocitrate (R01324, EC 4.2.1.3). Catalysed by aconitate hydratase: acnA.
(3) Isocitrate => 2-Oxoglutarate. Isocitrate + NADP+ <=> Oxalosuccinate + NADPH + H+ (R01899, EC 1.1.1.42). Catalysed by isocitrate dehydrogenase: icd (JS278_01052). Then: Oxalosuccinate <=> 2-Oxoglutarate + CO2 (R00268, EC 1.1.1.42). Catalysed by isocitrate dehydrogenase: icd. Alternatively: Isocitrate + NADP+ <=> 2-Oxoglutarate + CO2 + NADPH + H+ (R00267, EC 1.1.1.42). Catalysed by isocitrate dehydrogenase: icd.

[Proline biosynthesis, glutamate => proline (module M00015, complete in this genome)]
(1) L-Glutamate => L-Glutamyl 5-phosphate. ATP + L-Glutamate <=> ADP + L-Glutamyl 5-phosphate (R00239, EC 2.7.2.11). Catalysed by glutamate 5-kinase: proB (JS278_01993).
(2) L-Glutamyl 5-phosphate => L-Glutamate 5-semialdehyde. L-Glutamate 5-semialdehyde + Orthophosphate + NADP+ <=> L-Glutamyl 5-phosphate + NADPH + H+ (R03313, EC 1.2.1.41). Catalysed by glutamate-5-semialdehyde dehydrogenase: proA (JS278_01992).
(3) L-Glutamate 5-semialdehyde => (S)-1-Pyrroline-5-carboxylate. L-Glutamate 5-semialdehyde <=> (S)-1-Pyrroline-5-carboxylate + H2O (R03314). Non-enzymatic.
(4) (S)-1-Pyrroline-5-carboxylate => L-Proline. L-Proline + NADP+ <=> (S)-1-Pyrroline-5-carboxylate + NADPH + H+ (R01251, EC 1.5.1.2). Catalysed by pyrroline-5-carboxylate reductase: proC_1 (JS278_00711), proC_2 (JS278_02637).

[Arginine biosynthesis, ornithine => arginine (module M00844, complete in this genome)]
(1) Carbamoyl phosphate + L-Ornithine => L-Citrulline. Carbamoyl phosphate + L-Ornithine <=> Orthophosphate + L-Citrulline (R01398, EC 2.1.3.3). Catalysed by ornithine carbamoyltransferase: argF (JS278_01447).
(2) L-Citrulline + L-Aspartate => N-(L-Arginino)succinate. ATP + L-Citrulline + L-Aspartate <=> AMP + Diphosphate + N-(L-Arginino)succinate (R01954, EC 6.3.4.5). Catalysed by argininosuccinate synthase: argG (JS278_00407).
(3) N-(L-Arginino)succinate => L-Arginine + Fumarate. N-(L-Arginino)succinate <=> Fumarate + L-Arginine (R01086, EC 4.3.2.1). Catalysed by argininosuccinate lyase: argH (JS278_01448).

[Cysteine biosynthesis, serine => cysteine (module M00021, complete in this genome)]
(1) L-Serine => O-Acetyl-L-serine. L-Serine + Acetyl-CoA <=> O-Acetyl-L-serine + CoA (R00586, EC 2.3.1.30). Catalysed by serine O-acetyltransferase: cysE_1 (JS278_01021), cysE_2 (JS278_01535).
(2) O-Acetyl-L-serine + Hydrogen sulfide => L-Cysteine. O-Acetyl-L-serine + Hydrogen sulfide <=> L-Cysteine + Acetate (R00897, EC 2.5.1.47). Catalysed by cysteine synthase: cysK1 (JS278_01863).

[Shikimate pathway, phosphoenolpyruvate + erythrose-4P => chorismate (module M00022, partly present)]
(1) Phosphoenolpyruvate + D-Erythrose 4-phosphate => 2-Dehydro-3-deoxy-D-arabino-heptonate 7-phosphate. Phosphoenolpyruvate + D-Erythrose 4-phosphate + H2O <=> 2-Dehydro-3-deoxy-D-arabino-heptonate 7-phosphate + Orthophosphate (R01826, EC 2.5.1.54). Catalysed by 3-deoxy-7-phosphoheptulonate synthase: aroH (JS278_02074).
(2) 2-Dehydro-3-deoxy-D-arabino-heptonate 7-phosphate => 3-Dehydroquinate. 2-Dehydro-3-deoxy-D-arabino-heptonate 7-phosphate <=> 3-Dehydroquinate + Orthophosphate (R03083, EC 4.2.3.4). Catalysed by 3-dehydroquinate synthase: aroB (JS278_01636).
(3) 3-Dehydroquinate => 3-Dehydroshikimate. 3-Dehydroquinate <=> 3-Dehydroshikimate + H2O (R03084, EC 4.2.1.10). Catalysed by 3-dehydroquinate dehydratase II: aroQ (JS278_01099).
(4) 3-Dehydroshikimate => Shikimate. Reaction R02413. No gene is listed for this step.
(5) Shikimate => Shikimate 3-phosphate. ATP + Shikimate <=> ADP + Shikimate 3-phosphate (R02412, EC 2.7.1.71). Catalysed by shikimate kinase: aroK (JS278_01635).
(6) Shikimate 3-phosphate => 5-O-(1-Carboxyvinyl)-3-phosphoshikimate. Phosphoenolpyruvate + Shikimate 3-phosphate <=> Orthophosphate + 5-O-(1-Carboxyvinyl)-3-phosphoshikimate (R03460, EC 2.5.1.19). Catalysed by 3-phosphoshikimate 1-carboxyvinyltransferase: aroA (JS278_01496).
(7) 5-O-(1-Carboxyvinyl)-3-phosphoshikimate => Chorismate. 5-O-(1-Carboxyvinyl)-3-phosphoshikimate <=> Chorismate + Orthophosphate (R01714, EC 4.2.3.5). Catalysed by chorismate synthase: aroC (JS278_01634).

[Tryptophan biosynthesis, chorismate => tryptophan (module M00023, partly present)]
(1) Chorismate => Anthranilate. Chorismate + Ammonia <=> Anthranilate + Pyruvate + H2O (R00985, EC 4.1.3.27). Catalysed by anthranilate synthase component I: trpE (JS278_01586). Alternatively: Chorismate + L-Glutamine <=> Anthranilate + Pyruvate + L-Glutamate (R00986, EC 4.1.3.27). Catalysed by anthranilate synthase component I: trpE.
(2) Anthranilate => N-(5-Phospho-D-ribosyl)anthranilate. N-(5-Phospho-D-ribosyl)anthranilate + Diphosphate <=> Anthranilate + 5-Phospho-alpha-D-ribose 1-diphosphate (R01073, EC 2.4.2.18). Catalysed by anthranilate phosphoribosyltransferase: trpD (JS278_02088).
(3) N-(5-Phospho-D-ribosyl)anthranilate <=> 1-(2-Carboxyphenylamino)-1-deoxy-D-ribulose 5-phosphate (R03509, EC 5.3.1.24). Catalysed by phosphoribosyl isomerase A: hisA.
(4) 1-(2-Carboxyphenylamino)-1-deoxy-D-ribulose 5-phosphate => Indoleglycerol phosphate. 1-(2-Carboxyphenylamino)-1-deoxy-D-ribulose 5-phosphate <=> Indoleglycerol phosphate + CO2 + H2O (R03508, EC 4.1.1.48). Catalysed by indole-3-glycerol phosphate synthase: trpC (JS278_01589).
(5) Indoleglycerol phosphate => L-Tryptophan. L-Serine + Indoleglycerol phosphate <=> L-Tryptophan + D-Glyceraldehyde 3-phosphate + H2O (R02722, EC 4.2.1.20). Catalysed by tryptophan synthase alpha chain: trpA (JS278_01591); tryptophan synthase beta chain: trpB (JS278_01590).

[Phenylalanine biosynthesis, chorismate => phenylpyruvate => phenylalanine (module M00024, partly present)]
(1) Chorismate <=> Prephenate (R01715, EC 5.4.99.5). Catalysed by chorismate mutase: tyrA_1 (JS278_01020).
(2) Prephenate => Phenylpyruvate. Prephenate <=> Phenylpyruvate + H2O + CO2 (R01373, EC 4.2.1.51). Catalysed by prephenate dehydratase: pheA (JS278_00395).
(3) Phenylpyruvate => L-Phenylalanine. L-Phenylalanine + 2-Oxoglutarate <=> Phenylpyruvate + L-Glutamate (R00694, EC 2.6.1.9). Catalysed by histidinol-phosphate aminotransferase: pat, hisC.

[Tyrosine biosynthesis, chorismate => HPP => tyrosine (module M00025, partly present)]
(1) Chorismate => Prephenate. Reaction R01715 (tyrA_1), as in step 1 of module M00024.
(2) Prephenate => 3-(4-Hydroxyphenyl)pyruvate. Prephenate + NAD+ <=> 3-(4-Hydroxyphenyl)pyruvate + CO2 + NADH + H+ (R01728, EC 1.3.1.12). Catalysed by prephenate dehydrogenase: tyrA_2 (JS278_01659).
(3) 3-(4-Hydroxyphenyl)pyruvate => L-Tyrosine. L-Tyrosine + 2-Oxoglutarate <=> 3-(4-Hydroxyphenyl)pyruvate + L-Glutamate (R00734, EC 2.6.1.9). Catalysed by histidinol-phosphate aminotransferase: pat, hisC.

[Isoleucine biosynthesis, pyruvate => 2-oxobutanoate (module M00535, partly present)]
(1) Pyruvate => (R)-2-Methylmalate. Reaction R07399. No gene is listed for this step.
(2) (R)-2-Methylmalate => 2-Methylmaleate. (R)-2-Methylmalate <=> 2-Methylmaleate + H2O (R03896, EC 4.2.1.35). Catalysed by 3-isopropylmalate/(R)-2-methylmalate dehydratase large subunit: leuC (JS278_01427); 3-isopropylmalate/(R)-2-methylmalate dehydratase small subunit: leuD (JS278_01428).
(3) 2-Methylmaleate => D-erythro-3-Methylmalate. 2-Methylmaleate + H2O <=> D-erythro-3-Methylmalate (R03898, EC 4.2.1.35). Catalysed by 3-isopropylmalate/(R)-2-methylmalate dehydratase large subunit: leuC; 3-isopropylmalate/(R)-2-methylmalate dehydratase small subunit: leuD.
(4) D-erythro-3-Methylmalate => 2-Oxobutanoate. 2-Oxobutanoate + CO2 + NADH + H+ <=> D-erythro-3-Methylmalate + NAD+ (R00994, EC 1.1.1.85). Catalysed by 3-isopropylmalate dehydrogenase: leuB (JS278_01418).

[Cysteine biosynthesis, methionine => cysteine (module M00609, partly present)]
(1) L-Methionine => S-Adenosyl-L-methionine. Orthophosphate + Diphosphate + S-Adenosyl-L-methionine <=> ATP + L-Methionine + H2O (R00177, EC 2.5.1.6). Catalysed by S-adenosylmethionine synthetase: metK (JS278_01644).
(2) S-Adenosyl-L-methionine => S-Adenosyl-L-homocysteine. Reaction R10404. No gene is listed for this step.
(3) S-Adenosyl-L-homocysteine => S-Ribosyl-L-homocysteine. S-Adenosyl-L-homocysteine + H2O <=> S-Ribosyl-L-homocysteine + Adenine (R00194, EC 3.2.2.9). Catalysed by adenosylhomocysteine nucleosidase: pfs (JS278_01737).
(4) S-Ribosyl-L-homocysteine => L-Homocysteine. S-Ribosyl-L-homocysteine <=> (S)-4,5-Dihydroxypentane-2,3-dione + L-Homocysteine (R01291, EC 4.4.1.21). Catalysed by S-ribosylhomocysteine lyase: luxS (JS278_02425).
(5) L-Homocysteine => L-Cystathionine. Reaction R10305. No gene is listed for this step.
(6) L-Cystathionine => L-Cysteine. Reaction R01001. No gene is listed for this step.

[Formaldehyde assimilation, ribulose monophosphate pathway (module M00345, partly present)]
(1) D-Ribulose 5-phosphate + Formaldehyde <=> D-arabino-Hex-3-ulose 6-phosphate. Reaction R05338. No gene is listed for this step.
(2) D-arabino-Hex-3-ulose 6-phosphate <=> D-Fructose 6-phosphate. Reaction R05339. No gene is listed for this step.
(3) D-Fructose 6-phosphate <=> D-Fructose 1,6-bisphosphate. ATP + D-Fructose 6-phosphate <=> ADP + D-Fructose 1,6-bisphosphate (R00756, EC 2.7.1.11). Catalysed by 6-phosphofructokinase 1: pfkA (JS278_00202); 6-phosphofructokinase 2: pfkB (JS278_02842); ATP-dependent phosphofructokinase / diphosphate-dependent phosphofructokinase: pfkA2 (JS278_03070).
(4) D-Fructose 1,6-bisphosphate <=> D-Glyceraldehyde 3-phosphate. D-Fructose 1,6-bisphosphate <=> Glycerone phosphate + D-Glyceraldehyde 3-phosphate (R01068, EC 4.1.2.13). Catalysed by fructose-bisphosphate aldolase, class I: fda (JS278_02586); fructose-bisphosphate aldolase, class II: fbaA (JS278_02499), fba (JS278_02525); fructose-bisphosphate aldolase, class I: griI (JS278_00487).

[Further reactions]
- L-Threonine => 2-Oxobutanoate. L-Threonine <=> 2-Oxobutanoate + Ammonia (R00996, EC 4.3.1.19). Catalysed by threonine dehydratase: ilvA (JS278_00724).
- O-Phospho-L-homoserine => L-Threonine. O-Phospho-L-homoserine + H2O <=> L-Threonine + Orthophosphate (R01466, EC 4.2.3.1). Catalysed by threonine synthase: thrC (JS278_01614).
- L-Arogenate => L-Phenylalanine. L-Arogenate <=> L-Phenylalanine + H2O + CO2 (R00691, EC 4.2.1.51). Catalysed by prephenate dehydratase: pheA.
- D-Ribose 5-phosphate => 5-Phospho-alpha-D-ribose 1-diphosphate. ATP + D-Ribose 5-phosphate <=> AMP + 5-Phospho-alpha-D-ribose 1-diphosphate (R01049, EC 2.7.6.1). Catalysed by ribose-phosphate pyrophosphokinase: prs (JS278_02328).
- Pyruvate => Oxaloacetate. ATP + Pyruvate + HCO3- <=> ADP + Orthophosphate + Oxaloacetate (R00344, EC 6.4.1.1). Catalysed by pyruvate carboxylase: accA1 (JS278_00038).
- 3-Methyl-2-oxobutanoic acid => alpha-Isopropylmalate. alpha-Isopropylmalate + CoA <=> Acetyl-CoA + 3-Methyl-2-oxobutanoic acid + H2O (R01213, EC 2.3.3.13). Catalysed by 2-isopropylmalate synthase: cimA (JS278_01420), leuA (JS278_01896).
- alpha-Isopropylmalate => (2R,3S)-3-Isopropylmalate. (2R,3S)-3-Isopropylmalate <=> alpha-Isopropylmalate (R10170, EC 4.2.1.33). Catalysed by 3-isopropylmalate/(R)-2-methylmalate dehydratase large subunit: leuC; 3-isopropylmalate/(R)-2-methylmalate dehydratase small subunit: leuD.
- (2R,3S)-3-Isopropylmalate => 4-Methyl-2-oxopentanoate. (2R,3S)-3-Isopropylmalate + NAD+ <=> 4-Methyl-2-oxopentanoate + CO2 + NADH + H+ (R10052, EC 1.1.1.85). Catalysed by 3-isopropylmalate dehydrogenase: leuB.
- L-Aspartate => L-Asparagine. ATP + L-Aspartate + L-Glutamine + H2O <=> AMP + Diphosphate + L-Asparagine + L-Glutamate (R00578, EC 6.3.5.4). Catalysed by asparagine synthase (glutamine-hydrolysing): asnB_1 (JS278_01527), asnB_2 (JS278_01533).
- L-Glutamate => L-Glutamine. ATP + L-Glutamate + Ammonia <=> ADP + Orthophosphate + L-Glutamine (R00253, EC 6.3.1.2). Catalysed by glutamine synthetase: glnA_1 (JS278_02119), glnA_2 (JS278_02126).
- L-Glutamine => L-Glutamate. 2 L-Glutamate + NADP+ <=> L-Glutamine + 2-Oxoglutarate + NADPH + H+ (R00114, EC 1.4.1.13). Catalysed by glutamate synthase (NADPH) large chain: gltB (JS278_01593); glutamate synthase (NADPH) small chain: gltD (JS278_01594).
- L-Threonine <=> Glycine. L-Threonine <=> Glycine + Acetaldehyde (R00751, EC 4.1.2.48). Catalysed by threonine aldolase: ltaE (JS278_01698).
- Glycine <=> L-Serine. 5,10-Methylenetetrahydrofolate + Glycine + H2O <=> Tetrahydrofolate + L-Serine (R00945, EC 2.1.2.1). Catalysed by glycine hydroxymethyltransferase: glyA (JS278_02489).
- L-Serine => Pyruvate. L-Serine <=> Pyruvate + Ammonia (R00220, EC 4.3.1.17, 4.3.1.19). Catalysed by L-serine dehydratase: sdaB (JS278_02475); threonine dehydratase: ilvA.
- (S)-1-Pyrroline-5-carboxylate => L-Proline. L-Proline + NAD+ <=> (S)-1-Pyrroline-5-carboxylate + NADH + H+ (R01248, EC 1.5.1.2). Catalysed by pyrroline-5-carboxylate reductase: proC_1, proC_2.
- O-Phospho-L-serine => L-Cysteine. O-Phospho-L-serine + Hydrogen sulfide <=> L-Cysteine + Orthophosphate (R07274, EC 2.5.1.47). Catalysed by cysteine synthase: cysK1.
- L-Histidinol => L-Histidine. L-Histidinol + 2 NAD+ + H2O <=> L-Histidine + 2 NADH + 2 H+ (R01158, EC 1.1.1.23). Catalysed by histidinol dehydrogenase: hisD.
- L-Leucine <=> 4-Methyl-2-oxopentanoate. L-Leucine + 2-Oxoglutarate <=> 4-Methyl-2-oxopentanoate + L-Glutamate (R01090, EC 2.6.1.42). Catalysed by branched-chain amino acid aminotransferase: ilvE.

[Modules complete in this genome]
- Valine/isoleucine biosynthesis, pyruvate => valine / 2-oxobutanoate => isoleucine (M00019)
- Serine biosynthesis, glycerate-3P => serine (M00020)
- Cysteine biosynthesis, serine => cysteine (M00021)
- Histidine biosynthesis, PRPP => histidine (M00026)
- Ornithine biosynthesis, glutamate => ornithine (M00028)
- Citrate cycle, first carbon oxidation, oxaloacetate => 2-oxoglutarate (M00010)
- Glycolysis, core module involving three-carbon compounds (M00002)
- PRPP biosynthesis, ribose-5P => PRPP (M00005)
- Pentose phosphate pathway, non-oxidative phase, fructose-6P => ribose-5P (M00007)
- Proline biosynthesis, glutamate => proline (M00015)
- Lysine biosynthesis, succinyl-DAP pathway, aspartate => lysine (M00016)
- Methionine biosynthesis, aspartate => homoserine => methionine (M00017)
- Threonine biosynthesis, aspartate => homoserine => threonine (M00018)
- Isoleucine biosynthesis, threonine => 2-oxobutanoate => isoleucine (M00570)
- Leucine biosynthesis, 2-oxoisovalerate => 2-oxoisocaproate (M00432)
- Arginine biosynthesis, ornithine => arginine (M00844)
